irreversible_cochliobolus_maize_leaf_community (niazchebuet/mazie_CH): Transport (part 4 of 10)
Organism: an organism or community that the file does not name
2258 reactions and 274 genes.
The model file names no subsystems; reactions are grouped by the subsystem or pathway that their identifiers have in BiGG, VMH, KEGG or MetaCyc, so a group may be only a fragment of its pathway.

- Hn [Golgi apparatus] → Hn [d]. MSC Transport of Light out of cell, no gene assigned.
- H2O [thylakoid lumen] + 2 Hn [d] + 2 H+ [q] + Plastoquinone [thylakoid lumen] → 0.5 Oxygen [thylakoid lumen] + 2 H+ [thylakoid lumen] + Plastoquinol [thylakoid lumen]. H2O plastoquinone reductase (light-dependent), no gene assigned.
- Plastoquinol [thylakoid lumen] + 2 Oxidized Plastocyanin [thylakoid lumen] + 2 H+ [q] → Plastoquinone [thylakoid lumen] + 2 Plastocyanin-Reduced [thylakoid lumen] + 4 H+ [thylakoid lumen]. plastoquinol oxidized-plastocyanin oxidoreductase, encoded by (petD and petD and ris2 and GRMZM2G038365) or GRMZM2G128935 or GRMZM2G126285 or GRMZM2G164558 or petB or petB or GRMZM2G448174 or GRMZM2G060898.
- 2 Oxidized Ferredoxin [thylakoid lumen] + 2 Plastocyanin-Reduced [thylakoid lumen] + 2 Hn [d] → 2 Reduced Ferredoxin [thylakoid lumen] + 2 Oxidized Plastocyanin [thylakoid lumen]. plastocyanin ferredoxin oxidoreductase (light-dependent), encoded by GRMZM2G094224 and GRMZM2G009048 and GRMZM2G026015 and GRMZM2G016622 and GRMZM2G080107 and GRMZM2G451224 and GRMZM2G016066 and GRMZM2G096792.
- 2 Reduced Ferredoxin [thylakoid lumen] + H+ [q] + NADP [q] → 2 Oxidized Ferredoxin [thylakoid lumen] + NADPH [q]. Ferredoxin NADP+ oxidoreductase, encoded by GRMZM2G168143 or GRMZM2G058760 or GRMZM2G059083 or GRMZM2G320305 or GRMZM2G059191 or GRMZM2G011858 or GRMZM2G308956 or GRMZM2G395728.
- Hn [d] → Hn [q]. Transport of Light from M,c to M,p (fwd), no gene assigned.
- Hn [q] → Hn [d]. Transport of Light from M,c to M,p (rev), no gene assigned.
- HCO3 [Golgi apparatus] → HCO3 [d]. MSC Transport of HCO3 out of cell, no gene assigned.
- Magnesium Cation [Golgi apparatus] → Magnesium Cation [d]. MSC Transport of MG+2 out of cell, encoded by GRMZM2G420436.
- Magnesium Cation [d] → Magnesium Cation [q]. Transport of MG+2 from M,c to M,p, no gene assigned.
- Fe+2 [Golgi apparatus] → Fe+2 [d]. MSC Transport of FE+2 out of cell, no gene assigned.
- Homo-Ser [Golgi apparatus] → Homo-Ser [d]. MSC Transport of HOMO-SER out of cell, encoded by GRMZM2G109201.
- Amino-Acids-20 [Golgi apparatus] → Amino-Acids-20 [d]. MSC Transport of Amino-Acids-20 out of cell, encoded by GRMZM2G455128 or GRMZM2G177659 or GRMZM2G455128 or GRMZM2G074053 or GRMZM2G455128 or GRMZM2G092391 or GRMZM2G455128 or GRMZM2G137161 or GRMZM2G455128 or GRMZM2G127150 or GRMZM2G455128 or GRMZM2G301271 or GRMZM2G177659 or GRMZM2G074053 or GRMZM2G177659 or GRMZM2G092391 or GRMZM2G177659 or GRMZM2G137161 or GRMZM2G177659 or GRMZM2G127150 or GRMZM2G177659 or GRMZM2G301271 or GRMZM2G074053 or GRMZM2G092391 or GRMZM2G074053 or GRMZM2G137161 or GRMZM2G074053 or GRMZM2G127150 or GRMZM2G074053 or GRMZM2G301271 or GRMZM2G092391 or GRMZM2G137161 or GRMZM2G092391 or GRMZM2G127150 or GRMZM2G092391 or GRMZM2G301271 or GRMZM2G137161 or GRMZM2G127150 or GRMZM2G137161 or GRMZM2G301271 or GRMZM2G127150 or GRMZM2G301271.
- 2-Ketoglutarate [Golgi apparatus] → 2-Ketoglutarate [d]. MSC Transport of 2-KETOGLUTARATE out of cell, encoded by GRMZM2G383088 or GRMZM2G086258.
- 2-Ketoglutarate [d] → 2-Ketoglutarate [compartment l]. MC Exchange of 2-KETOGLUTARATE, no gene assigned.
- 2-Ketoglutarate [d] → 2-Ketoglutarate [nucleus]. Transport of 2-KETOGLUTARATE from M,c to M,m (fwd), no gene assigned.
- 2-Ketoglutarate [nucleus] → 2-Ketoglutarate [d]. Transport of 2-KETOGLUTARATE from M,c to M,m (rev), no gene assigned.
- 2-Ketoglutarate [d] → 2-Ketoglutarate [q]. Transport of 2-KETOGLUTARATE from M,c to M,p (fwd), no gene assigned.
- 2-Ketoglutarate [q] → 2-Ketoglutarate [d]. Transport of 2-KETOGLUTARATE from M,c to M,p (rev), no gene assigned.
- Orthophosphate [Golgi apparatus] → Orthophosphate [d]. MSC Transport of PHOSPHATE-GROUP out of cell, no gene assigned.
- Diphosphate [Golgi apparatus] → Diphosphate [d]. MSC Transport of PPI out of cell, encoded by GRMZM2G402211 or GRMZM2G123371 or GRMZM2G402211 or GRMZM2G029436 or GRMZM2G402211 or GRMZM2G042502 or GRMZM2G402211 or GRMZM2G413226 or GRMZM2G402211 or GRMZM2G069357 or GRMZM2G123371 or GRMZM2G029436 or GRMZM2G123371 or GRMZM2G042502 or GRMZM2G123371 or GRMZM2G413226 or GRMZM2G123371 or GRMZM2G069357 or GRMZM2G029436 or GRMZM2G042502 or GRMZM2G029436 or GRMZM2G413226 or GRMZM2G029436 or GRMZM2G069357 or GRMZM2G042502 or GRMZM2G413226 or GRMZM2G042502 or GRMZM2G069357 or GRMZM2G413226 or GRMZM2G069357.
- Cit [Golgi apparatus] → Cit [d]. MSC Transport of CIT out of cell, encoded by GRMZM2G060742.
- Cit [d] → Cit [compartment l]. MC Exchange of CIT, no gene assigned.
- Cit [d] → Cit [nucleus]. Transport of CIT from M,c to M,m (fwd), no gene assigned.
- Cit [nucleus] → Cit [d]. Transport of CIT from M,c to M,m (rev), no gene assigned.
- Cit [d] → Cit [compartment w]. Transport of CIT from M,c to M,v (fwd), no gene assigned.
- Cit [compartment w] → Cit [d]. Transport of CIT from M,c to M,v (rev), no gene assigned.
- Glutathione [Golgi apparatus] → Glutathione [d]. MSC Transport of GLUTATHIONE out of cell, encoded by GRMZM2G421491.
- Isochorismate [Golgi apparatus] → Isochorismate [d]. MSC Transport of ISOCHORISMATE out of cell, encoded by vdac1a.
- UDP [Golgi apparatus] → UDP [d]. MSC Transport of UDP out of cell, encoded by GRMZM5G827205 or GRMZM2G137707.
- Dihydrobiopterin [Golgi apparatus] → Dihydrobiopterin [d]. MSC Transport of Dihydrobiopterin out of cell, encoded by GRMZM2G177539 or GRMZM2G469469.
- CO2 [Golgi apparatus] → CO2 [d]. MSC Transport of CARBON-DIOXIDE out of cell, no gene assigned.
- Arsenite [Golgi apparatus] → Arsenite [d]. MSC Transport of Arsenite out of cell, encoded by GRMZM2G073954.
- Sugar [Golgi apparatus] → Sugar [d]. MSC Transport of Sugar out of cell, encoded by GRMZM2G079342 or stp1 or GRMZM2G079342 or GRMZM2G160614 or GRMZM2G079342 or GRMZM2G117146 or GRMZM2G079342 or GRMZM2G085301 or stp1 or GRMZM2G160614 or stp1 or GRMZM2G117146 or stp1 or GRMZM2G085301 or GRMZM2G160614 or GRMZM2G117146 or GRMZM2G160614 or GRMZM2G085301 or GRMZM2G117146 or GRMZM2G085301.
- Fe+3 [Golgi apparatus] → Fe+3 [d]. MSC Transport of FE+3 out of cell, encoded by GRMZM2G034551 or GRMZM2G093276 or GRMZM2G034551 or ys1 or GRMZM2G034551 or GRMZM2G145500 or GRMZM2G093276 or ys1 or GRMZM2G093276 or GRMZM2G145500 or ys1 or GRMZM2G145500.
- Glycerol-3P [Golgi apparatus] → Glycerol-3P [d]. MSC Transport of GLYCEROL-3P out of cell, encoded by AC203985.4_FGP001 or GRMZM5G834518.
- S-Adenosyl-L-Methionine [Golgi apparatus] → S-Adenosyl-L-Methionine [d]. MSC Transport of S-ADENOSYLMETHIONINE out of cell, encoded by GRMZM2G042027.
- Adenine [Golgi apparatus] → Adenine [d]. MSC Transport of ADENINE out of cell, no gene assigned.
- Guanine [Golgi apparatus] → Guanine [d]. MSC Transport of GUANINE out of cell, no gene assigned.
- Folate [Golgi apparatus] → Folate [d]. MSC Transport of Folate out of cell, encoded by GRMZM2G177539.
- Ammonia [Golgi apparatus] → Ammonia [d]. MSC Transport of AMMONIA out of cell, no gene assigned.
- Ca+2 [Golgi apparatus] → Ca+2 [d]. MSC Transport of CA+2 out of cell, encoded by GRMZM2G126235.
- Sugar-Alcohols [Golgi apparatus] → Sugar-Alcohols [d]. MSC Transport of Sugar-alcohols out of cell, encoded by GRMZM2G138589.
- Myo-Inositol [Golgi apparatus] → Myo-Inositol [d]. MSC Transport of MYO-INOSITOL out of cell, encoded by GRMZM2G060183.
- Myo-Inositol [d] → Myo-Inositol [compartment l]. MC Exchange of MYO-INOSITOL, no gene assigned.
- H2O [d] + ATP [d] + Orthophosphate [Golgi apparatus] → ADP [d] + 2 Orthophosphate [d]. MSC Transport of PHOSPHATE-GROUP out of cell, encoded by GRMZM2G432480.
- Diacylglycerol [Golgi apparatus] → Diacylglycerol [d]. MSC Transport of DIACYLGLYCEROL out of cell, encoded by GRMZM2G701058.
- K+ [Golgi apparatus] → K+ [d]. MSC Transport of K+ out of cell, no gene assigned.
- Carbon dioxide [cytosol] → Carbon dioxide (extracellular) [extracellular space]. (rev), no gene assigned.
- Carbon dioxide (extracellular) [extracellular space] → Carbon dioxide [cytosol]. (fwd), no gene assigned.
- Water [cytosol] → Water (extracellular) [extracellular space]. (rev), no gene assigned.
- Water (extracellular) [extracellular space] → H2O [cytosol]. BSC Transport of WATER out of cell, no gene assigned.
- Water (extracellular) [extracellular space] → Water [cytosol]. (fwd), no gene assigned.
- Oxygen [cytosol] → Oxygen (extracellular) [extracellular space]. (rev), no gene assigned.
- Oxygen (extracellular) [extracellular space] → Oxygen [cytosol]. (fwd), no gene assigned.
- Oxygen (extracellular) [extracellular space] → Oxygen [cytosol]. BSC Transport of Oxygen in out of cell (fwd), no gene assigned.
- Hydrogen peroxide [cytosol] → Hydrogen peroxide (extracellular) [extracellular space]. (rev), no gene assigned.
- Hydrogen peroxide (extracellular) [extracellular space] → Hydrogen peroxide [cytosol]. (fwd), no gene assigned.
- Water [cytosol] → Water (mitochondrial) [mitochondrion]. (fwd), no gene assigned.
- Water (mitochondrial) [mitochondrion] → Water [cytosol]. (rev), no gene assigned.
- Oxygen [cytosol] → Oxygen (mitochondrial) [mitochondrion]. (fwd), no gene assigned.
- Oxygen (mitochondrial) [mitochondrion] → Oxygen [cytosol]. (rev), no gene assigned.
- Carbon dioxide [cytosol] → Carbon dioxide [mitochondrion]. (fwd), no gene assigned.
- Carbon dioxide [mitochondrion] → Carbon dioxide [cytosol]. (rev), no gene assigned.
- Ammonia [cytosol] → Ammonia (mitochondrial) [mitochondrion]. (fwd), no gene assigned.
- Ammonia (mitochondrial) [mitochondrion] → Ammonia [cytosol]. (rev), no gene assigned.
- Orthophosphate [cytosol] → Orthophosphate (extracellular) [extracellular space]. (rev), no gene assigned.
- Orthophosphate (extracellular) [extracellular space] → Orthophosphate [cytosol]. BSC Transport of PHOSPHATE-GROUP out of cell, no gene assigned.
- Orthophosphate (extracellular) [extracellular space] + H2O [cytosol] + ATP [cytosol] → ADP [cytosol] + 2 Orthophosphate [cytosol]. BSC Transport of PHOSPHATE-GROUP out of cell, encoded by GRMZM2G432480.
- Orthophosphate (extracellular) [extracellular space] → Orthophosphate [cytosol]. (fwd), no gene assigned.
- Orthophosphate [cytosol] → Orthophosphate (mitochondrial) [mitochondrion]. Phosphate carrier (rev), no gene assigned.
- Orthophosphate (mitochondrial) [mitochondrion] → Orthophosphate [cytosol]. Phosphate carrier (fwd), no gene assigned.
- NAD [mitochondrion] + 4 H+ [compartment i] + Ubiquinol [compartment i] → 5 H+ [mitochondrion] + NADH [mitochondrion] + Ubiquinone [compartment i]. NADH ubiquinone oxidoreductase (fwd), encoded by (GRMZM2G051613 and GRMZM2G006085 and GRMZM2G008464 and GRMZM2G097040 and GRMZM2G145854 and GRMZM2G014382 and GRMZM2G115621 and GRMZM2G396397) or GRMZM2G030510 or GRMZM2G172997 or GRMZM2G059556 or GRMZM2G141605 or (GRMZM2G097040 and GRMZM2G006085 and GRMZM2G105207 and GRMZM5G886688 and GRMZM2G008464 and GRMZM2G115621 and GRMZM2G110277 and ndhB and ndhB and ndhB and nad5 and GRMZM5G878308 and GRMZM2G042034 and GRMZM2G383052 and petD and GRMZM2G069061 and GRMZM2G335564 and GRMZM2G450705 and ndhK and ndhF and ndhD and ndhE and ndhG and ndhI and ndhA and ndhH and nad4L and nad9 and nad7 and nad3 and ndhF and GRMZM5G889138 and GRMZM2G051613 and GRMZM2G004172 and GRMZM2G396397 and GRMZM2G024484 and AC195340.3_FGP002 and GRMZM2G145854 and GRMZM2G125668 and GRMZM2G404025 and GRMZM2G475482 and GRMZM2G014382 and GRMZM2G137312 and GRMZM2G070716 and ndhK and GRMZM2G072806) or orf149 or GRMZM5G854065 or GRMZM2G379540 or GRMZM5G870446 or GRMZM2G154667 or GRMZM2G141667 or AC206788.3_FGP015 or GRMZM2G359260 or GRMZM2G075144 or rps12 or nad4 or GRMZM5G887911 or nad6 or GRMZM2G086117 or GRMZM2G114325 or GRMZM2G442129 or GRMZM2G140885 or GRMZM5G896790 or GRMZM2G354804 or GRMZM2G394007 or GRMZM2G004111 or GRMZM2G139296 or GRMZM2G149105 or GRMZM2G443091 or GRMZM2G364366 or GRMZM2G137139 or GRMZM2G313672 or GRMZM2G324083 or GRMZM2G037177 or GRMZM2G070573 or GRMZM2G163468 or GRMZM2G304947 or GRMZM2G173277 or GRMZM2G330213 or GRMZM2G123966 or GRMZM2G358205 or GRMZM2G143651 or GRMZM2G117811 or GRMZM2G112956 or GRMZM2G046924 or GRMZM2G084779 or GRMZM2G444541 or GRMZM5G801031 or GRMZM2G072264 or GRMZM2G087212 or GRMZM2G176216 or GRMZM2G087312 or GRMZM2G172442 or GRMZM2G040209 or GRMZM2G137648 or GRMZM2G018941 or GRMZM2G456603 or GRMZM2G041028 or GRMZM2G481222 or GRMZM2G394607 or GRMZM2G070685 or GRMZM2G175383 or GRMZM2G475437 or GRMZM2G003230 or GRMZM2G132748 or GRMZM2G149414 or GRMZM2G058783 or GRMZM2G126038 or (GRMZM2G097040 and GRMZM2G006085 and GRMZM2G105207 and GRMZM5G886688 and GRMZM2G008464 and GRMZM2G115621 and GRMZM2G110277 and ndhB and ndhH and ndhA and ndhI and ndhG and ndhE and ndhD and ndhF and ndhB and ndhK and ndhB and nad3 and nad7 and nad5 and nad9 and nad4L and ndhF and GRMZM2G004172 and GRMZM2G051613 and GRMZM5G889138 and GRMZM5G878308 and GRMZM2G042034 and GRMZM2G024484 and GRMZM2G396397 and GRMZM2G383052 and petD and GRMZM2G145854 and AC195340.3_FGP002 and GRMZM2G125668 and GRMZM2G069061 and GRMZM2G404025 and GRMZM2G335564 and GRMZM2G475482 and GRMZM2G072806 and GRMZM2G450705 and ndhK and GRMZM2G070716 and GRMZM2G137312 and GRMZM2G014382).
- 5 H+ [mitochondrion] + NADH [mitochondrion] + Ubiquinone [compartment i] → NAD [mitochondrion] + 4 H+ [compartment i] + Ubiquinol [compartment i]. NADH ubiquinone oxidoreductase (rev), encoded by (GRMZM2G051613 and GRMZM2G006085 and GRMZM2G008464 and GRMZM2G097040 and GRMZM2G145854 and GRMZM2G014382 and GRMZM2G115621 and GRMZM2G396397) or GRMZM2G030510 or GRMZM2G172997 or GRMZM2G059556 or GRMZM2G141605 or (GRMZM2G097040 and GRMZM2G006085 and GRMZM2G105207 and GRMZM5G886688 and GRMZM2G008464 and GRMZM2G115621 and GRMZM2G110277 and ndhB and ndhB and ndhB and nad5 and GRMZM5G878308 and GRMZM2G042034 and GRMZM2G383052 and petD and GRMZM2G069061 and GRMZM2G335564 and GRMZM2G450705 and ndhK and ndhF and ndhD and ndhE and ndhG and ndhI and ndhA and ndhH and nad4L and nad9 and nad7 and nad3 and ndhF and GRMZM5G889138 and GRMZM2G051613 and GRMZM2G004172 and GRMZM2G396397 and GRMZM2G024484 and AC195340.3_FGP002 and GRMZM2G145854 and GRMZM2G125668 and GRMZM2G404025 and GRMZM2G475482 and GRMZM2G014382 and GRMZM2G137312 and GRMZM2G070716 and ndhK and GRMZM2G072806) or orf149 or GRMZM5G854065 or GRMZM2G379540 or GRMZM5G870446 or GRMZM2G154667 or GRMZM2G141667 or AC206788.3_FGP015 or GRMZM2G359260 or GRMZM2G075144 or rps12 or nad4 or GRMZM5G887911 or nad6 or GRMZM2G086117 or GRMZM2G114325 or GRMZM2G442129 or GRMZM2G140885 or GRMZM5G896790 or GRMZM2G354804 or GRMZM2G394007 or GRMZM2G004111 or GRMZM2G139296 or GRMZM2G149105 or GRMZM2G443091 or GRMZM2G364366 or GRMZM2G137139 or GRMZM2G313672 or GRMZM2G324083 or GRMZM2G037177 or GRMZM2G070573 or GRMZM2G163468 or GRMZM2G304947 or GRMZM2G173277 or GRMZM2G330213 or GRMZM2G123966 or GRMZM2G358205 or GRMZM2G143651 or GRMZM2G117811 or GRMZM2G112956 or GRMZM2G046924 or GRMZM2G084779 or GRMZM2G444541 or GRMZM5G801031 or GRMZM2G072264 or GRMZM2G087212 or GRMZM2G176216 or GRMZM2G087312 or GRMZM2G172442 or GRMZM2G040209 or GRMZM2G137648 or GRMZM2G018941 or GRMZM2G456603 or GRMZM2G041028 or GRMZM2G481222 or GRMZM2G394607 or GRMZM2G070685 or GRMZM2G175383 or GRMZM2G475437 or GRMZM2G003230 or GRMZM2G132748 or GRMZM2G149414 or GRMZM2G058783 or GRMZM2G126038 or (GRMZM2G097040 and GRMZM2G006085 and GRMZM2G105207 and GRMZM5G886688 and GRMZM2G008464 and GRMZM2G115621 and GRMZM2G110277 and ndhB and ndhH and ndhA and ndhI and ndhG and ndhE and ndhD and ndhF and ndhB and ndhK and ndhB and nad3 and nad7 and nad5 and nad9 and nad4L and ndhF and GRMZM2G004172 and GRMZM2G051613 and GRMZM5G889138 and GRMZM5G878308 and GRMZM2G042034 and GRMZM2G024484 and GRMZM2G396397 and GRMZM2G383052 and petD and GRMZM2G145854 and AC195340.3_FGP002 and GRMZM2G125668 and GRMZM2G069061 and GRMZM2G404025 and GRMZM2G335564 and GRMZM2G475482 and GRMZM2G072806 and GRMZM2G450705 and ndhK and GRMZM2G070716 and GRMZM2G137312 and GRMZM2G014382).
- NAD [nucleus] + 4 H+ [j] + Ubiquinol [j] → 5 H+ [nucleus] + NADH [nucleus] + Ubiquinone [j]. NADH ubiquinone oxidoreductase (fwd), encoded by (GRMZM2G051613 and GRMZM2G006085 and GRMZM2G008464 and GRMZM2G097040 and GRMZM2G145854 and GRMZM2G014382 and GRMZM2G115621 and GRMZM2G396397) or GRMZM2G030510 or GRMZM2G172997 or GRMZM2G059556 or GRMZM2G141605 or (GRMZM2G097040 and GRMZM2G006085 and GRMZM2G105207 and GRMZM5G886688 and GRMZM2G008464 and GRMZM2G115621 and GRMZM2G110277 and ndhB and ndhB and ndhB and nad5 and GRMZM5G878308 and GRMZM2G042034 and GRMZM2G383052 and petD and GRMZM2G069061 and GRMZM2G335564 and GRMZM2G450705 and ndhK and ndhF and ndhD and ndhE and ndhG and ndhI and ndhA and ndhH and nad4L and nad9 and nad7 and nad3 and ndhF and GRMZM5G889138 and GRMZM2G051613 and GRMZM2G004172 and GRMZM2G396397 and GRMZM2G024484 and AC195340.3_FGP002 and GRMZM2G145854 and GRMZM2G125668 and GRMZM2G404025 and GRMZM2G475482 and GRMZM2G014382 and GRMZM2G137312 and GRMZM2G070716 and ndhK and GRMZM2G072806) or orf149 or GRMZM5G854065 or GRMZM2G379540 or GRMZM5G870446 or GRMZM2G154667 or GRMZM2G141667 or AC206788.3_FGP015 or GRMZM2G359260 or GRMZM2G075144 or rps12 or nad4 or GRMZM5G887911 or nad6 or GRMZM2G086117 or GRMZM2G114325 or GRMZM2G442129 or GRMZM2G140885 or GRMZM5G896790 or GRMZM2G354804 or GRMZM2G394007 or GRMZM2G004111 or GRMZM2G139296 or GRMZM2G149105 or GRMZM2G443091 or GRMZM2G364366 or GRMZM2G137139 or GRMZM2G313672 or GRMZM2G324083 or GRMZM2G037177 or GRMZM2G070573 or GRMZM2G163468 or GRMZM2G304947 or GRMZM2G173277 or GRMZM2G330213 or GRMZM2G123966 or GRMZM2G358205 or GRMZM2G143651 or GRMZM2G117811 or GRMZM2G112956 or GRMZM2G046924 or GRMZM2G084779 or GRMZM2G444541 or GRMZM5G801031 or GRMZM2G072264 or GRMZM2G087212 or GRMZM2G176216 or GRMZM2G087312 or GRMZM2G172442 or GRMZM2G040209 or GRMZM2G137648 or GRMZM2G018941 or GRMZM2G456603 or GRMZM2G041028 or GRMZM2G481222 or GRMZM2G394607 or GRMZM2G070685 or GRMZM2G175383 or GRMZM2G475437 or GRMZM2G003230 or GRMZM2G132748 or GRMZM2G149414 or GRMZM2G058783 or GRMZM2G126038 or (GRMZM2G097040 and GRMZM2G006085 and GRMZM2G105207 and GRMZM5G886688 and GRMZM2G008464 and GRMZM2G115621 and GRMZM2G110277 and ndhB and ndhH and ndhA and ndhI and ndhG and ndhE and ndhD and ndhF and ndhB and ndhK and ndhB and nad3 and nad7 and nad5 and nad9 and nad4L and ndhF and GRMZM2G004172 and GRMZM2G051613 and GRMZM5G889138 and GRMZM5G878308 and GRMZM2G042034 and GRMZM2G024484 and GRMZM2G396397 and GRMZM2G383052 and petD and GRMZM2G145854 and AC195340.3_FGP002 and GRMZM2G125668 and GRMZM2G069061 and GRMZM2G404025 and GRMZM2G335564 and GRMZM2G475482 and GRMZM2G072806 and GRMZM2G450705 and ndhK and GRMZM2G070716 and GRMZM2G137312 and GRMZM2G014382).
- 5 H+ [nucleus] + NADH [nucleus] + Ubiquinone [j] → NAD [nucleus] + 4 H+ [j] + Ubiquinol [j]. NADH ubiquinone oxidoreductase (rev), encoded by (GRMZM2G051613 and GRMZM2G006085 and GRMZM2G008464 and GRMZM2G097040 and GRMZM2G145854 and GRMZM2G014382 and GRMZM2G115621 and GRMZM2G396397) or GRMZM2G030510 or GRMZM2G172997 or GRMZM2G059556 or GRMZM2G141605 or (GRMZM2G097040 and GRMZM2G006085 and GRMZM2G105207 and GRMZM5G886688 and GRMZM2G008464 and GRMZM2G115621 and GRMZM2G110277 and ndhB and ndhB and ndhB and nad5 and GRMZM5G878308 and GRMZM2G042034 and GRMZM2G383052 and petD and GRMZM2G069061 and GRMZM2G335564 and GRMZM2G450705 and ndhK and ndhF and ndhD and ndhE and ndhG and ndhI and ndhA and ndhH and nad4L and nad9 and nad7 and nad3 and ndhF and GRMZM5G889138 and GRMZM2G051613 and GRMZM2G004172 and GRMZM2G396397 and GRMZM2G024484 and AC195340.3_FGP002 and GRMZM2G145854 and GRMZM2G125668 and GRMZM2G404025 and GRMZM2G475482 and GRMZM2G014382 and GRMZM2G137312 and GRMZM2G070716 and ndhK and GRMZM2G072806) or orf149 or GRMZM5G854065 or GRMZM2G379540 or GRMZM5G870446 or GRMZM2G154667 or GRMZM2G141667 or AC206788.3_FGP015 or GRMZM2G359260 or GRMZM2G075144 or rps12 or nad4 or GRMZM5G887911 or nad6 or GRMZM2G086117 or GRMZM2G114325 or GRMZM2G442129 or GRMZM2G140885 or GRMZM5G896790 or GRMZM2G354804 or GRMZM2G394007 or GRMZM2G004111 or GRMZM2G139296 or GRMZM2G149105 or GRMZM2G443091 or GRMZM2G364366 or GRMZM2G137139 or GRMZM2G313672 or GRMZM2G324083 or GRMZM2G037177 or GRMZM2G070573 or GRMZM2G163468 or GRMZM2G304947 or GRMZM2G173277 or GRMZM2G330213 or GRMZM2G123966 or GRMZM2G358205 or GRMZM2G143651 or GRMZM2G117811 or GRMZM2G112956 or GRMZM2G046924 or GRMZM2G084779 or GRMZM2G444541 or GRMZM5G801031 or GRMZM2G072264 or GRMZM2G087212 or GRMZM2G176216 or GRMZM2G087312 or GRMZM2G172442 or GRMZM2G040209 or GRMZM2G137648 or GRMZM2G018941 or GRMZM2G456603 or GRMZM2G041028 or GRMZM2G481222 or GRMZM2G394607 or GRMZM2G070685 or GRMZM2G175383 or GRMZM2G475437 or GRMZM2G003230 or GRMZM2G132748 or GRMZM2G149414 or GRMZM2G058783 or GRMZM2G126038 or (GRMZM2G097040 and GRMZM2G006085 and GRMZM2G105207 and GRMZM5G886688 and GRMZM2G008464 and GRMZM2G115621 and GRMZM2G110277 and ndhB and ndhH and ndhA and ndhI and ndhG and ndhE and ndhD and ndhF and ndhB and ndhK and ndhB and nad3 and nad7 and nad5 and nad9 and nad4L and ndhF and GRMZM2G004172 and GRMZM2G051613 and GRMZM5G889138 and GRMZM5G878308 and GRMZM2G042034 and GRMZM2G024484 and GRMZM2G396397 and GRMZM2G383052 and petD and GRMZM2G145854 and AC195340.3_FGP002 and GRMZM2G125668 and GRMZM2G069061 and GRMZM2G404025 and GRMZM2G335564 and GRMZM2G475482 and GRMZM2G072806 and GRMZM2G450705 and ndhK and GRMZM2G070716 and GRMZM2G137312 and GRMZM2G014382).
- H+ [cytosol] → H+ [d]. Transport of PROTON from B,c to M,c (fwd), no gene assigned.
- H+ [d] → H+ [cytosol]. Transport of PROTON from B,c to M,c (rev), no gene assigned.
- H2O [cytosol] → H2O [mitochondrion]. Transport of WATER from B,c to B,m (fwd), no gene assigned.
- H2O [mitochondrion] → H2O [cytosol]. Transport of WATER from B,c to B,m (rev), no gene assigned.
- NAD [cytosol] → NAD [mitochondrion]. Transport of NAD from B,c to B,m (fwd), no gene assigned.
- NAD [mitochondrion] → NAD [cytosol]. Transport of NAD from B,c to B,m (rev), no gene assigned.
- Orthophosphate [cytosol] → Orthophosphate [mitochondrion]. Transport of PHOSPHATE-GROUP from B,c to B,m (fwd), no gene assigned.
- Orthophosphate [mitochondrion] → Orthophosphate [cytosol]. Transport of PHOSPHATE-GROUP from B,c to B,m (rev), no gene assigned.
- CoA [cytosol] → CoA [mitochondrion]. Transport of CO-A from B,c to B,m (fwd), no gene assigned.
- CoA [mitochondrion] → CoA [cytosol]. Transport of CO-A from B,c to B,m (rev), no gene assigned.
- CO2 [cytosol] → CO2 [mitochondrion]. Transport of CARBON-DIOXIDE from B,c to B,m (fwd), no gene assigned.
- CO2 [mitochondrion] → CO2 [cytosol]. Transport of CARBON-DIOXIDE from B,c to B,m (rev), no gene assigned.
- Diphosphate [cytosol] → Diphosphate [mitochondrion]. Transport of PPI from B,c to B,m (fwd), no gene assigned.
- Diphosphate [mitochondrion] → Diphosphate [cytosol]. Transport of PPI from B,c to B,m (rev), no gene assigned.
- H2O [d] → H2O [nucleus]. Transport of WATER from M,c to M,m (fwd), no gene assigned.
- H2O [nucleus] → H2O [d]. Transport of WATER from M,c to M,m (rev), no gene assigned.
- NAD [d] → NAD [nucleus]. Transport of NAD from M,c to M,m (fwd), no gene assigned.
- NAD [nucleus] → NAD [d]. Transport of NAD from M,c to M,m (rev), no gene assigned.
- CoA [d] → CoA [nucleus]. Transport of CO-A from M,c to M,m (fwd), no gene assigned.
- CoA [nucleus] → CoA [d]. Transport of CO-A from M,c to M,m (rev), no gene assigned.
- CO2 [d] → CO2 [nucleus]. Transport of CARBON-DIOXIDE from M,c to M,m (fwd), no gene assigned.
- CO2 [nucleus] → CO2 [d]. Transport of CARBON-DIOXIDE from M,c to M,m (rev), no gene assigned.
- Diphosphate [d] → Diphosphate [nucleus]. Transport of PPI from M,c to M,m (fwd), no gene assigned.
- Diphosphate [nucleus] → Diphosphate [d]. Transport of PPI from M,c to M,m (rev), no gene assigned.
- H2O [cytosol] → H2O [compartment p]. Transport of WATER from B,c to B,p (fwd), no gene assigned.
- H2O [compartment p] → H2O [cytosol]. Transport of WATER from B,c to B,p (rev), no gene assigned.
- NADPH [cytosol] → NADPH [compartment p]. Transport of NADPH from B,c to B,p (fwd), no gene assigned.
- NADPH [compartment p] → NADPH [cytosol]. Transport of NADPH from B,c to B,p (rev), no gene assigned.
- Oxygen [cytosol] → Oxygen [compartment p]. Transport of Oxygen from B,c to B,p (fwd), no gene assigned.
- Oxygen [compartment p] → Oxygen [cytosol]. Transport of Oxygen from B,c to B,p (rev), no gene assigned.
- CO2 [cytosol] → CO2 [compartment p]. Transport of CARBON-DIOXIDE from B,c to B,p (fwd), no gene assigned.
- CO2 [compartment p] → CO2 [cytosol]. Transport of CARBON-DIOXIDE from B,c to B,p (rev), no gene assigned.
- AMP [compartment p] → AMP [cytosol]. Transport of AMP from B,p to B,c (fwd), no gene assigned.
- AMP [cytosol] → AMP [compartment p]. Transport of AMP from B,p to B,c (rev), no gene assigned.
- GTP [cytosol] → GTP [compartment p]. Transport of GTP from B,c to B,p (fwd), no gene assigned.
- GTP [compartment p] → GTP [cytosol]. Transport of GTP from B,c to B,p (rev), no gene assigned.
- H2O [d] → H2O [q]. Transport of WATER from M,c to M,p (fwd), no gene assigned.
- H2O [q] → H2O [d]. Transport of WATER from M,c to M,p (rev), no gene assigned.
- NADPH [d] → NADPH [q]. Transport of NADPH from M,c to M,p (fwd), no gene assigned.
- NADPH [q] → NADPH [d]. Transport of NADPH from M,c to M,p (rev), no gene assigned.
- Oxygen [d] → Oxygen [q]. Transport of Oxygen from M,c to M,p (fwd), no gene assigned.
- Oxygen [q] → Oxygen [d]. Transport of Oxygen from M,c to M,p (rev), no gene assigned.
- CoA [q] → CoA [d]. Transport of CO-A from M,p to M,c (fwd), no gene assigned.
- CoA [d] → CoA [q]. Transport of CO-A from M,p to M,c (rev), no gene assigned.
- AMP [q] → AMP [d]. Transport of AMP from M,p to M,c (fwd), no gene assigned.
- AMP [d] → AMP [q]. Transport of AMP from M,p to M,c (rev), no gene assigned.
- GDP [d] → GDP [q]. Transport of GDP from M,c to M,p (fwd), no gene assigned.
- GDP [q] → GDP [d]. Transport of GDP from M,c to M,p (rev), no gene assigned.
- H2O [cytosol] → H2O [compartment x]. Transport of WATER from B,c to B,x (fwd), no gene assigned.
- H2O [compartment x] → H2O [cytosol]. Transport of WATER from B,c to B,x (rev), no gene assigned.
- ATP [cytosol] → ATP [compartment x]. Transport of ATP from B,c to B,x (fwd), no gene assigned.
- ATP [compartment x] → ATP [cytosol]. Transport of ATP from B,c to B,x (rev), no gene assigned.
- CoA [cytosol] → CoA [compartment x]. Transport of CO-A from B,c to B,x (fwd), no gene assigned.
- CoA [compartment x] → CoA [cytosol]. Transport of CO-A from B,c to B,x (rev), no gene assigned.
- CO2 [cytosol] → CO2 [compartment x]. Transport of CARBON-DIOXIDE from B,c to B,x (fwd), no gene assigned.
- CO2 [compartment x] → CO2 [cytosol]. Transport of CARBON-DIOXIDE from B,c to B,x (rev), no gene assigned.
- Diphosphate [cytosol] → Diphosphate [compartment x]. Transport of PPI from B,c to B,x (fwd), no gene assigned.
- Diphosphate [compartment x] → Diphosphate [cytosol]. Transport of PPI from B,c to B,x (rev), no gene assigned.
- FAD [cytosol] → FAD [compartment x]. Transport of FAD from B,c to B,x (fwd), no gene assigned.
- FAD [compartment x] → FAD [cytosol]. Transport of FAD from B,c to B,x (rev), no gene assigned.
- AMP [cytosol] → AMP [compartment x]. Transport of AMP from B,c to B,x (fwd), no gene assigned.
- AMP [compartment x] → AMP [cytosol]. Transport of AMP from B,c to B,x (rev), no gene assigned.
- Hydrogen Peroxide [cytosol] → Hydrogen Peroxide [compartment x]. Transport of HYDROGEN-PEROXIDE from B,c to B,x (fwd), no gene assigned.
- Hydrogen Peroxide [compartment x] → Hydrogen Peroxide [cytosol]. Transport of HYDROGEN-PEROXIDE from B,c to B,x (rev), no gene assigned.
- H+ [cytosol] → H+ [compartment x]. Transport of PROTON from B,c to B,x (fwd), no gene assigned.
- H+ [compartment x] → H+ [cytosol]. Transport of PROTON from B,c to B,x (rev), no gene assigned.
- FADH2 [cytosol] → FADH2 [compartment x]. Transport of FADH2 from B,c to B,x (fwd), no gene assigned.
- FADH2 [compartment x] → FADH2 [cytosol]. Transport of FADH2 from B,c to B,x (rev), no gene assigned.
- H2O [compartment p] → H2O [t]. Transport of WATER from B,p to B,t (fwd), no gene assigned.
- H2O [t] → H2O [compartment p]. Transport of WATER from B,p to B,t (rev), no gene assigned.
- Oxygen [compartment p] → Oxygen [t]. Transport of Oxygen from B,p to B,t (fwd), no gene assigned.
- Oxygen [t] → Oxygen [compartment p]. Transport of Oxygen from B,p to B,t (rev), no gene assigned.
- H2O [q] → H2O [thylakoid lumen]. Transport of WATER from M,p to M,t (fwd), no gene assigned.
- H2O [thylakoid lumen] → H2O [q]. Transport of WATER from M,p to M,t (rev), no gene assigned.
- Oxygen [q] → Oxygen [thylakoid lumen]. Transport of Oxygen from M,p to M,t (fwd), no gene assigned.
- Oxygen [thylakoid lumen] → Oxygen [q]. Transport of Oxygen from M,p to M,t (rev), no gene assigned.
- Na+ [compartment f] + H+ [cytosol] → Na+ [cytosol] + H+ [compartment f]. BSC Transport of NA+ in out of cell (fwd), encoded by GRMZM2G037342.
- Na+ [cytosol] + H+ [compartment f] → Na+ [compartment f] + H+ [cytosol]. BSC Transport of NA+ in out of cell (rev), encoded by GRMZM2G037342.
- Oxygen [cytosol] → Oxygen (extracellular) [extracellular space]. BSC Transport of Oxygen in out of cell (rev), no gene assigned.
- K+ [compartment f] + H+ [compartment f] → K+ [cytosol] + H+ [cytosol]. BSC Transport of K+ in out of cell (fwd), encoded by GRMZM2G093643 or GRMZM2G058948.
- K+ [cytosol] + H+ [cytosol] → K+ [compartment f] + H+ [compartment f]. BSC Transport of K+ in out of cell (rev), encoded by GRMZM2G093643 or GRMZM2G058948.
- Na+ [Golgi apparatus] + H+ [d] → Na+ [d] + H+ [Golgi apparatus]. MSC Transport of NA+ in out of cell (fwd), encoded by GRMZM2G037342.
- Na+ [d] + H+ [Golgi apparatus] → Na+ [Golgi apparatus] + H+ [d]. MSC Transport of NA+ in out of cell (rev), encoded by GRMZM2G037342.
- Oxygen [Golgi apparatus] → Oxygen [d]. MSC Transport of Oxygen in out of cell (fwd), no gene assigned.
- Oxygen [d] → Oxygen [Golgi apparatus]. MSC Transport of Oxygen in out of cell (rev), no gene assigned.
- K+ [Golgi apparatus] + H+ [Golgi apparatus] → K+ [d] + H+ [d]. MSC Transport of K+ in out of cell (fwd), encoded by GRMZM2G093643 or GRMZM2G058948.
- K+ [d] + H+ [d] → K+ [Golgi apparatus] + H+ [Golgi apparatus]. MSC Transport of K+ in out of cell (rev), encoded by GRMZM2G093643 or GRMZM2G058948.
- Oxalacetic_Acid [cytosol] → Oxalacetic_Acid [compartment l]. BSC Exchange of OXALACETIC_ACID, no gene assigned.
- Suc [cytosol] → Suc [compartment l]. BSC Exchange of SUC, no gene assigned.
- Arg [cytosol] → Arg [compartment l]. BSC Exchange of ARG, no gene assigned.
- L-Tryptophan [cytosol] → L-Tryptophan [compartment l]. BSC Exchange of TRP, no gene assigned.
- L-Phenylalanine [cytosol] → L-Phenylalanine [compartment l]. BSC Exchange of PHE, no gene assigned.
- Sucrose [cytosol] → Sucrose [compartment l]. BSC Exchange of SUCROSE, no gene assigned.
- D-Fructose [cytosol] → D-Fructose [compartment l]. BSC Exchange of FRU, no gene assigned.
- D-Ribose 5-Phosphate [cytosol] → D-Ribose 5-Phosphate [compartment l]. BSC Exchange of RIBOSE-5P, no gene assigned.
- Fum [cytosol] → Fum [compartment l]. BSC Exchange of FUM, no gene assigned.
- L-Leucine [cytosol] → L-Leucine [compartment l]. BSC Exchange of LEU, no gene assigned.
- D-Galactose [cytosol] → D-Galactose [compartment l]. BSC Exchange of GALACTOSE, no gene assigned.
- (S)-Malate [cytosol] → (S)-Malate [compartment l]. BSC Exchange of MAL, no gene assigned.
- Asn [cytosol] → Asn [compartment l]. BSC Exchange of ASN, no gene assigned.
- D-Mannose [cytosol] → D-Mannose [compartment l]. BSC Exchange of MANNOSE, no gene assigned.
- L-Valine [cytosol] → L-Valine [compartment l]. BSC Exchange of VAL, no gene assigned.
- D-Ribulose 5-Phosphate [cytosol] → D-Ribulose 5-Phosphate [compartment l]. BSC Exchange of RIBULOSE-5P, no gene assigned.
- Maltose [cytosol] → Maltose [compartment l]. BSC Exchange of MALTOSE, no gene assigned.
- Nitrate [cytosol] → Nitrate [compartment l]. BSC Exchange of NITRATE, no gene assigned.
- C16:0-Ffa [cytosol] → C16:0-Ffa [compartment l]. BSC Exchange of C16 0-FFA, no gene assigned.
- 4-Amino-Butyrate [cytosol] → 4-Amino-Butyrate [compartment l]. BSC Exchange of 4-AMINO-BUTYRATE, no gene assigned.
- Cis-Aconitate [cytosol] → Cis-Aconitate [compartment l]. BSC Exchange of CIS-ACONITATE, no gene assigned.
- dTTP [cytosol] → dTTP [compartment l]. BSC Exchange of TTP, no gene assigned.
- Shikimate [cytosol] → Shikimate [compartment l]. BSC Exchange of SHIKIMATE, no gene assigned.
- UDP-D-Galacturonate [cytosol] → UDP-D-Galacturonate [compartment l]. BSC Exchange of UDP-D-GALACTURONATE, no gene assigned.
- (9Z)-Octadecenoic Acid [cytosol] → (9Z)-Octadecenoic Acid [compartment l]. BSC Exchange of C18 1-FFA, no gene assigned.
- Salicylate [cytosol] → Salicylate [compartment l]. BSC Exchange of Salicylate, no gene assigned.
- C18:0-Ffa [cytosol] → C18:0-Ffa [compartment l]. BSC Exchange of C18 0-FFA, no gene assigned.
- C18:2-Ffa [cytosol] → C18:2-Ffa [compartment l]. BSC Exchange of C18 2-FFA, no gene assigned.
- Suc [d] → Suc [compartment l]. MC Exchange of SUC, no gene assigned.
- L-Lysine [d] → L-Lysine [compartment l]. MC Exchange of LYS, no gene assigned.
- Arg [d] → Arg [compartment l]. MC Exchange of ARG, no gene assigned.
- UTP [d] → UTP [compartment l]. MC Exchange of UTP, no gene assigned.
- L-Tryptophan [d] → L-Tryptophan [compartment l]. MC Exchange of TRP, no gene assigned.
- Sucrose [d] → Sucrose [compartment l]. MC Exchange of SUCROSE, no gene assigned.
- D-Fructose [d] → D-Fructose [compartment l]. MC Exchange of FRU, no gene assigned.
- Glycerol [d] → Glycerol [compartment l]. MC Exchange of GLYCEROL, no gene assigned.
- D-Ribose 5-Phosphate [d] → D-Ribose 5-Phosphate [compartment l]. MC Exchange of RIBOSE-5P, no gene assigned.
- Fum [d] → Fum [compartment l]. MC Exchange of FUM, no gene assigned.
- L-Leucine [d] → L-Leucine [compartment l]. MC Exchange of LEU, no gene assigned.
- D-Galactose [d] → D-Galactose [compartment l]. MC Exchange of GALACTOSE, no gene assigned.
- His [d] → His [compartment l]. MC Exchange of HIS, no gene assigned.
- (S)-Malate [d] → (S)-Malate [compartment l]. MC Exchange of MAL, no gene assigned.
- L-Valine [d] → L-Valine [compartment l]. MC Exchange of VAL, no gene assigned.
- L-Threonine [d] → L-Threonine [compartment l]. MC Exchange of THR, no gene assigned.
- Maltose [d] → Maltose [compartment l]. MC Exchange of MALTOSE, no gene assigned.
- Nitrate [d] → Nitrate [compartment l]. MC Exchange of NITRATE, no gene assigned.
- C16:0-Ffa [d] → C16:0-Ffa [compartment l]. MC Exchange of C16 0-FFA, no gene assigned.
- D-Glycerate [d] → D-Glycerate [compartment l]. MC Exchange of GLYCERATE, no gene assigned.
- 4-Amino-Butyrate [d] → 4-Amino-Butyrate [compartment l]. MC Exchange of 4-AMINO-BUTYRATE, no gene assigned.
- Ile [d] → Ile [compartment l]. MC Exchange of ILE, no gene assigned.
- dCTP [d] → dCTP [compartment l]. MC Exchange of DCTP, no gene assigned.
- dTTP [d] → dTTP [compartment l]. MC Exchange of TTP, no gene assigned.
- Shikimate [d] → Shikimate [compartment l]. MC Exchange of SHIKIMATE, no gene assigned.
- (9Z)-Octadecenoic Acid [d] → (9Z)-Octadecenoic Acid [compartment l]. MC Exchange of C18 1-FFA, no gene assigned.
- D-Sorbitol [d] → D-Sorbitol [compartment l]. MC Exchange of SORBITOL, no gene assigned.
- Salicylate [d] → Salicylate [compartment l]. MC Exchange of Salicylate, no gene assigned.
- C18:0-Ffa [d] → C18:0-Ffa [compartment l]. MC Exchange of C18 0-FFA, no gene assigned.
- C18:2-Ffa [d] → C18:2-Ffa [compartment l]. MC Exchange of C18 2-FFA, no gene assigned.
- 2 Cytochromes-C-Reduced [compartment i] + 4 H+ [mitochondrion] + 0.5 Oxygen [mitochondrion] → 2 Cytochromes-C-Oxidized [compartment i] + 2 H+ [compartment i] + H2O [mitochondrion]. Ferrocytochrome-c oxygen oxidoreductase, encoded by GRMZM2G152925.
- Ubiquinol [compartment i] + 2 H+ [mitochondrion] + 2 Cytochromes-C-Oxidized [compartment i] → Ubiquinone [compartment i] + 2 Cytochromes-C-Reduced [compartment i] + 4 H+ [compartment i]. Ubiquinol ferricytochrome-c oxidoreductase, encoded by AC214350.3_FG007.
- 2 Cytochromes-C-Reduced [j] + 4 H+ [nucleus] + 0.5 Oxygen [nucleus] → 2 Cytochromes-C-Oxidized [j] + 2 H+ [j] + H2O [nucleus]. Ferrocytochrome-c oxygen oxidoreductase, encoded by GRMZM2G152925.
- Ubiquinol [j] + 2 H+ [nucleus] + 2 Cytochromes-C-Oxidized [j] → Ubiquinone [j] + 2 Cytochromes-C-Reduced [j] + 4 H+ [j]. Ubiquinol ferricytochrome-c oxidoreductase, encoded by AC214350.3_FG007.
- Sulfate [cytosol] → Sulfate [d]. Transport of SULFATE from B,c to M,c, no gene assigned.
- Sulfate [d] → Sulfate [q]. Transport of SULFATE from M,c to M,p (fwd), no gene assigned.
- Sulfate [q] → Sulfate [d]. Transport of SULFATE from M,c to M,p (rev), no gene assigned.
- Sulfate [d] → Sulfate [compartment w]. Transport of SULFATE from M,c to M,v (fwd), no gene assigned.